Nucleotide metabolism - Lagenorhynchus albirostris (white-beaked dolphin)
KEGG pathway lalb01232
Organism: Lagenorhynchus albirostris (white-beaked dolphin) (Eukaryotes > Animals > Mammals > Artiodactyla)
The steps and any description are KEGG's general ones. This genome's genes are matched to them by orthology.
Class: Pathway map

Deoxyribonucleotide biosynthesis, ADP/GDP/CDP/UDP => dATP/dGTP/dCTP/dUTP (module M00053, complete in this genome)
1) ADP => dADP. dADP + Thioredoxin disulfide + H2O <=> Thioredoxin + ADP (R02017, EC 1.17.4.1). Catalysed by ribonucleoside-diphosphate reductase subunit M1: RRM1 (132526075); ribonucleoside-diphosphate reductase subunit M2: RRM2B (132507814), 132521922, RRM2 (132531178).
2) dADP <=> dATP. ATP + dADP <=> ADP + dATP (R01137, EC 2.7.4.6). Catalysed by nucleoside-diphosphate kinase: NME3 (132505597), NME4 (132506495), 132511501, NME1 (132511502), NME6 (132527052); adenylate/nucleoside-diphosphate kinase: AK9 (132530321).
3) New starting compound: GDP => dGDP. dGDP + Thioredoxin disulfide + H2O <=> GDP + Thioredoxin (R02019, EC 1.17.4.1). Catalysed by ribonucleoside-diphosphate reductase subunit M1: RRM1; ribonucleoside-diphosphate reductase subunit M2: RRM2B, 132521922, RRM2.
4) dGDP <=> dGTP. ATP + dGDP <=> ADP + dGTP (R01857, EC 2.7.4.6). Catalysed by nucleoside-diphosphate kinase: NME3, NME4, 132511501, NME1, NME6; adenylate/nucleoside-diphosphate kinase: AK9.
5) New starting compound: CDP => dCDP. dCDP + Thioredoxin disulfide + H2O <=> Thioredoxin + CDP (R02024, EC 1.17.4.1). Catalysed by ribonucleoside-diphosphate reductase subunit M1: RRM1; ribonucleoside-diphosphate reductase subunit M2: RRM2B, 132521922, RRM2.
6) dCDP <=> dCTP. ATP + dCDP <=> ADP + dCTP (R02326, EC 2.7.4.6). Catalysed by nucleoside-diphosphate kinase: NME3, NME4, 132511501, NME1, NME6; adenylate/nucleoside-diphosphate kinase: AK9.
7) New starting compound: UDP <=> dUDP. dUDP + Thioredoxin disulfide + H2O <=> Thioredoxin + UDP (R02018, EC 1.17.4.1). Catalysed by ribonucleoside-diphosphate reductase subunit M1: RRM1; ribonucleoside-diphosphate reductase subunit M2: RRM2B, 132521922, RRM2.
8) dUDP <=> dUTP. ATP + dUDP <=> ADP + dUTP (R02331, EC 2.7.4.6). Catalysed by nucleoside-diphosphate kinase: NME3, NME4, 132511501, NME1, NME6; adenylate/nucleoside-diphosphate kinase: AK9.

Adenine ribonucleotide degradation, AMP => Urate (module M00958, complete in this genome)
1) AMP => IMP. AMP + H2O <=> IMP + Ammonia (R00181, EC 3.5.4.6). Catalysed by AMP deaminase: AMPD1 (132514488), AMPD2 (132514551), AMPD3 (132526012).
2) IMP => Inosine. IMP + H2O <=> Inosine + Orthophosphate (R01126, EC 3.1.3.5). Catalysed by 5'-nucleotidase: NT5C2 (132506853), NT5M (132511443), NT5C (132511726), NT5C1A (132514912), NT5C1B (132531502), NT5DC4 (132531909); 5'-nucleotidase: NT5E (132530621).
3) From the substrate of step 1: AMP => Adenosine. AMP + H2O <=> Adenosine + Orthophosphate (R00183, EC 3.1.3.5). Catalysed by 5'-nucleotidase: NT5C2, NT5M, NT5C, NT5C1A, NT5C1B, NT5DC4; 5'-nucleotidase: NT5E.
4) Adenosine => Inosine. Adenosine + H2O <=> Inosine + Ammonia (R01560, EC 3.5.4.4). Catalysed by adenosine deaminase: ADA (132505443); purine-nucleoside/S-methyl-5'-thioadenosine phosphorylase / adenosine deaminase: LACC1 (132508955); adenosine deaminase CECR1: ADA2 (132529343).
5) Inosine <=> Hypoxanthine. Inosine + Orthophosphate <=> Hypoxanthine + alpha-D-Ribose 1-phosphate (R01863, EC 2.4.2.1). Catalysed by purine-nucleoside phosphorylase: PNP (132518599); purine-nucleoside/S-methyl-5'-thioadenosine phosphorylase / adenosine deaminase: LACC1.
6) Hypoxanthine => Xanthine. Hypoxanthine + NAD+ + H2O <=> Xanthine + NADH + H+ (R01768, EC 1.17.1.4). Catalysed by xanthine dehydrogenase/oxidase: XDH (132531462). Alternatively: Hypoxanthine + Oxygen + H2O <=> Xanthine + Hydrogen peroxide (R01769, EC 1.17.3.2). Catalysed by xanthine dehydrogenase/oxidase: XDH.
7) Xanthine => Urate. Xanthine + NAD+ + H2O <=> Urate + NADH + H+ (R02103, EC 1.17.1.4). Catalysed by xanthine dehydrogenase/oxidase: XDH. Alternatively: Xanthine + H2O + Oxygen <=> Urate + Hydrogen peroxide (R02107, EC 1.17.3.2). Catalysed by xanthine dehydrogenase/oxidase: XDH.

Adenine ribonucleotide biosynthesis, IMP => ADP,ATP (module M00049, complete in this genome)
1) IMP => N6-(1,2-Dicarboxyethyl)-AMP. GTP + IMP + L-Aspartate <=> GDP + Orthophosphate + N6-(1,2-Dicarboxyethyl)-AMP (R01135, EC 6.3.4.4). Catalysed by adenylosuccinate synthase: ADSS2 (132508380), ADSS1 (132520706).
2) N6-(1,2-Dicarboxyethyl)-AMP => AMP. N6-(1,2-Dicarboxyethyl)-AMP <=> Fumarate + AMP (R01083, EC 4.3.2.2). Catalysed by adenylosuccinate lyase: ADSL (132529627).
3) AMP <=> ADP. ATP + AMP <=> 2 ADP (R00127, EC 2.7.4.3). Catalysed by adenylate kinase: AK4 (132514718), AK2 (132514979), AK5 (132516114), AK8 (132523254), AK1 (132523335), AK7 (132529155), 132531579; adenylate kinase: AK6 (132516872); adenylate/nucleoside-diphosphate kinase: AK9. Alternatively: Nucleoside triphosphate + AMP <=> NDP + ADP (R00333, EC 2.7.4.10). Catalysed by nucleoside-triphosphate--adenylate kinase: AK3 (132523623).
4) ADP <=> ATP. ATP + NDP <=> ADP + Nucleoside triphosphate (R00331, EC 2.7.4.6). Catalysed by nucleoside-diphosphate kinase: NME3, NME4, 132511501, NME1, NME6; adenylate/nucleoside-diphosphate kinase: AK9.

Guanine ribonucleotide biosynthesis, IMP => GDP,GTP (module M00050, complete in this genome)
1) IMP => Xanthosine 5'-phosphate. IMP + NAD+ + H2O <=> Xanthosine 5'-phosphate + NADH + H+ (R01130, EC 1.1.1.205). Catalysed by IMP dehydrogenase: IMPDH1 (132524588), IMPDH2 (132527028).
2) Xanthosine 5'-phosphate => GMP. ATP + Xanthosine 5'-phosphate + Ammonia <=> AMP + Diphosphate + GMP (R01230, EC 6.3.5.2). Catalysed by GMP synthase (glutamine-hydrolysing): GMPS (132520951), 132527898. Alternatively: ATP + Xanthosine 5'-phosphate + L-Glutamine + H2O <=> AMP + Diphosphate + GMP + L-Glutamate (R01231, EC 6.3.5.2). Catalysed by GMP synthase (glutamine-hydrolysing): GMPS, 132527898.
3) GMP <=> GDP. ATP + GMP <=> ADP + GDP (R00332, EC 2.7.4.8). Catalysed by guanylate kinase: GUK1 (132517381).
4) GDP <=> GTP. ATP + GDP <=> ADP + GTP (R00330, EC 2.7.4.6). Catalysed by nucleoside-diphosphate kinase: NME3, NME4, 132511501, NME1, NME6; adenylate/nucleoside-diphosphate kinase: AK9.

Pyrimidine ribonucleotide biosynthesis, UMP => UDP/UTP,CDP/CTP (module M00052, complete in this genome)
1) UMP <=> UDP. ATP + UMP <=> ADP + UDP (R00158, EC 2.7.4.14). Catalysed by UMP-CMP kinase: CMPK1 (132516206).
2) UDP <=> UTP. ATP + UDP <=> ADP + UTP (R00156, EC 2.7.4.6). Catalysed by nucleoside-diphosphate kinase: NME3, NME4, 132511501, NME1, NME6; adenylate/nucleoside-diphosphate kinase: AK9.
3) UTP => CTP. ATP + UTP + Ammonia <=> ADP + Orthophosphate + CTP (R00571, EC 6.3.4.2). Catalysed by CTP synthase: CTPS2 (132513324), CTPS1 (132514888). Alternatively: ATP + UTP + L-Glutamine + H2O <=> ADP + Orthophosphate + CTP + L-Glutamate (R00573, EC 6.3.4.2). Catalysed by CTP synthase: CTPS2, CTPS1.
4) CTP <=> CDP. ATP + CDP <=> ADP + CTP (R00570, EC 2.7.4.6). Catalysed by nucleoside-diphosphate kinase: NME3, NME4, 132511501, NME1, NME6; adenylate/nucleoside-diphosphate kinase: AK9.

Pyrimidine deoxyribonucleotide biosynthesis, UDP => dTTP (module M00938, complete in this genome)
1) UDP <=> dUDP. Reaction R02018 (RRM1, RRM2B, 132521922, RRM2), as in step 7 of module M00053.
2) dUDP <=> dUTP. Reaction R02331 (NME3, NME4, 132511501, NME1, NME6, AK9), as in step 8 of module M00053.
3) dUTP => dUMP. Reaction R02100. No gene is listed for this step.
4) dUMP => dTMP. dUMP + 5,10-Methylenetetrahydrofolate <=> Dihydrofolate + dTMP (R02101, EC 2.1.1.45). Catalysed by thymidylate synthase: TYMS (132532269).
5) dTMP => dTDP. ATP + dTMP <=> ADP + dTDP (R02094, EC 2.7.4.9). Catalysed by dTMP kinase: DTYMK (132521945).
6) dTDP <=> dTTP. ATP + dTDP <=> ADP + dTTP (R02093, EC 2.7.4.6). Catalysed by nucleoside-diphosphate kinase: NME3, NME4, 132511501, NME1, NME6; adenylate/nucleoside-diphosphate kinase: AK9.

Guanine ribonucleotide degradation, GMP => Urate (module M00959, complete in this genome)
1) GMP => Guanosine. GMP + H2O <=> Guanosine + Orthophosphate (R01227, EC 3.1.3.5). Catalysed by 5'-nucleotidase: NT5C2, NT5M, NT5C, NT5C1A, NT5C1B, NT5DC4; 5'-nucleotidase: NT5E.
2) Guanosine <=> Guanine. Guanosine + Orthophosphate <=> Guanine + alpha-D-Ribose 1-phosphate (R02147, EC 2.4.2.1). Catalysed by purine-nucleoside phosphorylase: PNP; purine-nucleoside/S-methyl-5'-thioadenosine phosphorylase / adenosine deaminase: LACC1.
3) Guanine => Xanthine. Guanine + H2O <=> Xanthine + Ammonia (R01676, EC 3.5.4.3). Catalysed by guanine deaminase: GDA (132523592).
4) Xanthine => Urate. Reaction R02103 (XDH), as in step 7 of module M00958. Alternatively: Reaction R02107 (XDH), as in step 7 of module M00958.

Further reactions
  ADP => AMP. ADP + H2O <=> AMP + Orthophosphate (R00122, EC 3.6.1.5). Catalysed by apyrase: ENTPD1 (132506730), ENTPD3 (132528046).
  Adenine <=> AMP. AMP + Diphosphate <=> Adenine + 5-Phospho-alpha-D-ribose 1-diphosphate (R00190, EC 2.4.2.7). Catalysed by adenine phosphoribosyltransferase: APRT (132509250).
  GDP => GMP. GDP + H2O <=> GMP + Orthophosphate (R00328, EC 3.6.1.5, 3.6.1.6). Catalysed by apyrase: ENTPD1, ENTPD3; ectonucleoside triphosphate diphosphohydrolase 5/6: ENTPD6 (132504763), ENTPD5 (132514486); ectonucleoside triphosphate diphosphohydrolase 4: ENTPD4 (132523867).
  GMP => IMP. IMP + Ammonia + NADP+ <=> GMP + NADPH + H+ (R01134, EC 1.7.1.7). Catalysed by GMP reductase: GMPR2 (132517488), GMPR (132527688).
  Deoxyguanosine => dGMP. ATP + Deoxyguanosine <=> ADP + dGMP (R01967, EC 2.7.1.113). Catalysed by deoxycitidine/deoxyadenosine/deoxyguanosine kinase: DCK (132519796); deoxyguanosine kinase: DGUOK (132531229).
  dGMP => Deoxyguanosine. dGMP + H2O <=> Deoxyguanosine + Orthophosphate (R01968, EC 3.1.3.5, 3.1.3.89). Catalysed by 5'-nucleotidase: NT5C2, NT5M, NT5C, NT5C1A, NT5C1B, NT5DC4; 5'-deoxynucleotidase: HDDC2 (132530762), 132531388; 5'-nucleotidase: NT5E.
  Deoxyguanosine <=> Guanine. Deoxyguanosine + Orthophosphate <=> Guanine + 2-Deoxy-D-ribose 1-phosphate (R01969, EC 2.4.2.1). Catalysed by purine-nucleoside phosphorylase: PNP.
  dGMP <=> dGDP. ATP + dGMP <=> ADP + dGDP (R02090, EC 2.7.4.8). Catalysed by guanylate kinase: GUK1.
  CDP => CMP. CDP + H2O <=> CMP + Orthophosphate (R00514, EC 3.6.1.5). Catalysed by apyrase: ENTPD1, ENTPD3.
  UMP => Uridine. UMP + H2O <=> Uridine + Orthophosphate (R00963, EC 3.1.3.5). Catalysed by 5'-nucleotidase: NT5C2, NT5M, NT5C, NT5C1A, NT5C1B, NT5DC4; 5'-nucleotidase: NT5E.
  Uridine => UMP. ATP + Uridine <=> ADP + UMP (R00964, EC 2.7.1.48). Catalysed by uridine kinase: UCK2 (132511198), UCK1 (132523263).
  Uridine => UMP. GTP + Uridine <=> GDP + UMP (R00968, EC 2.7.1.48). Catalysed by uridine kinase: UCK2, UCK1.
  Uridine <=> Uracil. Uridine + Orthophosphate <=> Uracil + alpha-D-Ribose 1-phosphate (R01876, EC 2.4.2.3). Catalysed by uridine phosphorylase: UPP2 (132521815), UPP1 (132524913).
  CMP => Cytidine. CMP + H2O <=> Cytidine + Orthophosphate (R00511, EC 3.1.3.5). Catalysed by 5'-nucleotidase: NT5C2, NT5M, NT5C, NT5C1A, NT5C1B, NT5DC4; 5'-nucleotidase: NT5E.
  Cytidine => CMP. ATP + Cytidine <=> ADP + CMP (R00513, EC 2.7.1.48). Catalysed by uridine kinase: UCK2, UCK1.
  CMP <=> CDP. ATP + CMP <=> ADP + CDP (R00512, EC 2.7.4.14). Catalysed by UMP-CMP kinase: CMPK1.
  Cytidine => CMP. GTP + Cytidine <=> GDP + CMP (R00517, EC 2.7.1.48). Catalysed by uridine kinase: UCK2, UCK1.
  Cytidine => Uridine. Cytidine + H2O <=> Uridine + Ammonia (R01878, EC 3.5.4.5). Catalysed by cytidine deaminase: CDA (132515154).
  dCTP => dCMP. dCTP + H2O <=> dCMP + Diphosphate (R01668, EC 3.6.1.12). Catalysed by dCTP diphosphatase: DCTPP1 (132505080).
  dCMP => dUMP. dCMP + H2O <=> dUMP + Ammonia (R01663, EC 3.5.4.12). Catalysed by dCMP deaminase: 132511296, DCTD (132512644).
  dUMP => dUDP. ATP + dUMP <=> ADP + dUDP (R02098, EC 2.7.4.9). Catalysed by dTMP kinase: DTYMK.
  dUMP => Deoxyuridine. dUMP + H2O <=> Deoxyuridine + Orthophosphate (R02102, EC 3.1.3.5, 3.1.3.89). Catalysed by 5'-nucleotidase: NT5C2, NT5M, NT5C, NT5C1A, NT5C1B, NT5DC4; 5'-deoxynucleotidase: HDDC2, 132531388; 5'-nucleotidase: NT5E.
  Deoxyuridine => dUMP. ATP + Deoxyuridine <=> ADP + dUMP (R02099, EC 2.7.1.21). Catalysed by thymidine kinase: TK2 (132509412), TK1 (132511633).
  dCMP => Deoxycytidine. dCMP + H2O <=> Deoxycytidine + Orthophosphate (R01664, EC 3.1.3.5, 3.1.3.89). Catalysed by 5'-nucleotidase: NT5C2, NT5M, NT5C, NT5C1A, NT5C1B, NT5DC4; 5'-deoxynucleotidase: HDDC2, 132531388; 5'-nucleotidase: NT5E.
  Deoxycytidine => dCMP. ATP + Deoxycytidine <=> ADP + dCMP (R01666, EC 2.7.1.74). Catalysed by deoxycitidine/deoxyadenosine/deoxyguanosine kinase: DCK.
  dCMP <=> dCDP. ATP + dCMP <=> ADP + dCDP (R01665, EC 2.7.4.14). Catalysed by UMP-CMP kinase: CMPK1.
  Deoxycytidine => Deoxyuridine. Deoxycytidine + H2O <=> Deoxyuridine + Ammonia (R02485, EC 3.5.4.5). Catalysed by cytidine deaminase: CDA.
  dTMP => Thymidine. dTMP + H2O <=> Thymidine + Orthophosphate (R01569, EC 3.1.3.5, 3.1.3.89). Catalysed by 5'-nucleotidase: NT5C2, NT5M, NT5C, NT5C1A, NT5C1B, NT5DC4; 5'-deoxynucleotidase: HDDC2, 132531388; 5'-nucleotidase: NT5E.
  Thymidine => dTMP. ATP + Thymidine <=> ADP + dTMP (R01567, EC 2.7.1.21). Catalysed by thymidine kinase: TK2, TK1.
  dTDP => dTMP. dTDP + H2O <=> dTMP + Orthophosphate (R02092, EC 3.6.1.5). Catalysed by apyrase: ENTPD1, ENTPD3.
  dTTP => dTDP. dTTP + H2O <=> dTDP + Orthophosphate (R02095, EC 3.6.1.5). Catalysed by apyrase: ENTPD1, ENTPD3.
  dTTP => dTMP. dTTP + H2O <=> dTMP + Diphosphate (R11323, EC 3.6.1.9, 3.6.1.-). Catalysed by ectonucleotide pyrophosphatase/phosphodiesterase family member 1/3: ENPP1 (132530266), ENPP3 (132530408); putative bifunctional nucleoside triphosphate pyrophosphatase / methyltransferase: ASMTL (132514068).
  Adenosine <=> AMP. ATP + Adenosine <=> ADP + AMP (R00185, EC 2.7.1.20). Catalysed by adenosine kinase: ADK (132507164).
  Adenosine <=> Adenine. Adenosine + Orthophosphate <=> Adenine + alpha-D-Ribose 1-phosphate (R01561, EC 2.4.2.1). Catalysed by purine-nucleoside phosphorylase: PNP; purine-nucleoside/S-methyl-5'-thioadenosine phosphorylase / adenosine deaminase: LACC1.
  Xanthosine 5'-phosphate => Xanthosine. Xanthosine 5'-phosphate + H2O <=> Xanthosine + Orthophosphate (R02719, EC 3.1.3.5). Catalysed by 5'-nucleotidase: NT5C2, NT5M, NT5C, NT5C1A, NT5C1B, NT5DC4; 5'-nucleotidase: NT5E.
  Xanthosine <=> Xanthine. Xanthosine + Orthophosphate <=> Xanthine + alpha-D-Ribose 1-phosphate (R02297, EC 2.4.2.1). Catalysed by purine-nucleoside phosphorylase: PNP.
  ATP => ADP. ATP + H2O <=> ADP + Orthophosphate (R00086, EC 3.6.1.15, 3.6.1.5, 3.6.1.-). Catalysed by adenosinetriphosphatase: ENTPD2 (132523223); apyrase: ENTPD1, ENTPD3; nucleoside-triphosphatase: NTPCR (132506993).
  ATP => AMP. ATP + H2O <=> AMP + Diphosphate (R00087, EC 3.6.1.9). Catalysed by ectonucleotide pyrophosphatase/phosphodiesterase family member 1/3: ENPP1, ENPP3.
  GTP => GDP. GTP + H2O <=> GDP + Orthophosphate (R00335, EC 3.6.1.5). Catalysed by apyrase: ENTPD1, ENTPD3.
  GTP => GMP. GTP + H2O <=> GMP + Diphosphate (R00426, EC 3.6.1.9). Catalysed by ectonucleotide pyrophosphatase/phosphodiesterase family member 1/3: ENPP1, ENPP3.
  UTP => UDP. UTP + H2O <=> UDP + Orthophosphate (R00159, EC 3.6.1.5). Catalysed by apyrase: ENTPD1, ENTPD3.
  UTP => UMP. UTP + H2O <=> UMP + Diphosphate (R00662, EC 3.6.1.9, 3.6.1.-). Catalysed by ectonucleotide pyrophosphatase/phosphodiesterase family member 1/3: ENPP1, ENPP3; putative bifunctional nucleoside triphosphate pyrophosphatase / methyltransferase: ASMTL.
  CTP => CMP. CTP + H2O <=> CMP + Diphosphate (R00515, EC 3.6.1.9, 3.6.1.-). Catalysed by ectonucleotide pyrophosphatase/phosphodiesterase family member 1/3: ENPP1, ENPP3; putative bifunctional nucleoside triphosphate pyrophosphatase / methyltransferase: ASMTL.
  CTP => CDP. CTP + H2O <=> CDP + Orthophosphate (R00569, EC 3.6.1.5). Catalysed by apyrase: ENTPD1, ENTPD3.
  XTP => Xanthosine 5'-phosphate. XTP + H2O <=> Xanthosine 5'-phosphate + Diphosphate (R02720, EC 3.6.1.66). Catalysed by XTP/dITP diphosphohydrolase: ITPA (132505704).
  dIDP <=> dITP. ATP + dIDP <=> ADP + dITP (R03530, EC 2.7.4.6). Catalysed by nucleoside-diphosphate kinase: NME3, NME4, 132511501, NME1, NME6; adenylate/nucleoside-diphosphate kinase: AK9.
  dITP => 2'-Deoxyinosine 5'-phosphate. dITP + H2O <=> 2'-Deoxyinosine 5'-phosphate + Diphosphate (R03531, EC 3.6.1.66). Catalysed by XTP/dITP diphosphohydrolase: ITPA.
  2'-Deoxyinosine 5'-phosphate => Deoxyinosine. 2'-Deoxyinosine 5'-phosphate + H2O <=> Deoxyinosine + Orthophosphate (R12958, EC 3.1.3.5, 3.1.3.89). Catalysed by 5'-nucleotidase: NT5C2, NT5M, NT5C, NT5C1A, NT5C1B, NT5DC4; 5'-deoxynucleotidase: HDDC2, 132531388; 5'-nucleotidase: NT5E.
  Deoxyinosine <=> Hypoxanthine. Deoxyinosine + Orthophosphate <=> Hypoxanthine + 2-Deoxy-D-ribose 1-phosphate (R02748, EC 2.4.2.1). Catalysed by purine-nucleoside phosphorylase: PNP.
  dIDP => 2'-Deoxyinosine 5'-phosphate. dIDP + H2O <=> 2'-Deoxyinosine 5'-phosphate + Orthophosphate (R10235, EC 3.6.1.64). Catalysed by U8 snoRNA-decapping enzyme: NUDT16 (132520445).
  ITP => IDP. ITP + H2O <=> IDP + Orthophosphate (R00719, EC 3.6.1.5). Catalysed by apyrase: ENTPD1, ENTPD3.
  IDP <=> ITP. ATP + IDP <=> ADP + ITP (R00722, EC 2.7.4.6). Catalysed by nucleoside-diphosphate kinase: NME3, NME4, 132511501, NME1, NME6; adenylate/nucleoside-diphosphate kinase: AK9.
  IDP => IMP. IDP + H2O <=> IMP + Orthophosphate (R00961, EC 3.6.1.5, 3.6.1.6, 3.6.1.64). Catalysed by apyrase: ENTPD1, ENTPD3; ectonucleoside triphosphate diphosphohydrolase 5/6: ENTPD6, ENTPD5; ectonucleoside triphosphate diphosphohydrolase 4: ENTPD4; U8 snoRNA-decapping enzyme: NUDT16.
  dAMP <=> dADP. ATP + dAMP <=> ADP + dADP (R01547, EC 2.7.4.3). Catalysed by adenylate kinase: AK4, AK2, AK5, AK8, AK1, AK7, 132531579; adenylate kinase: AK6; adenylate/nucleoside-diphosphate kinase: AK9.
  dAMP => Deoxyadenosine. dAMP + H2O <=> Deoxyadenosine + Orthophosphate (R02088, EC 3.1.3.5, 3.1.3.89). Catalysed by 5'-nucleotidase: NT5C2, NT5M, NT5C, NT5C1A, NT5C1B, NT5DC4; 5'-deoxynucleotidase: HDDC2, 132531388; 5'-nucleotidase: NT5E.
  Deoxyadenosine => dAMP. ATP + Deoxyadenosine <=> ADP + dAMP (R02089, EC 2.7.1.76). Catalysed by deoxycitidine/deoxyadenosine/deoxyguanosine kinase: DCK.
  Deoxyadenosine => Deoxyinosine. Deoxyadenosine + H2O <=> Deoxyinosine + Ammonia (R02556, EC 3.5.4.4). Catalysed by adenosine deaminase: ADA; adenosine deaminase CECR1: ADA2.
  Deoxyadenosine <=> Adenine. Deoxyadenosine + Orthophosphate <=> Adenine + 2-Deoxy-D-ribose 1-phosphate (R02557, EC 2.4.2.1). Catalysed by purine-nucleoside phosphorylase: PNP.

Modules complete in this genome
  Adenine ribonucleotide biosynthesis, IMP => ADP,ATP (M00049)
  Guanine ribonucleotide biosynthesis, IMP => GDP,GTP (M00050)
  Pyrimidine ribonucleotide biosynthesis, UMP => UDP/UTP,CDP/CTP (M00052)
  Deoxyribonucleotide biosynthesis, ADP/GDP/CDP/UDP => dATP/dGTP/dCTP/dUTP (M00053)
  Pyrimidine deoxyribonucleotide biosynthesis, UDP => dTTP (M00938)
  Guanine ribonucleotide degradation, GMP => Urate (M00959)
  Adenine ribonucleotide degradation, AMP => Urate (M00958)
